One subsystem of output_pathwaytools_CFT073 (PaulineGHG/aucomana), a genome-scale metabolic model of an organism or community that the file does not name: 4 reactions and 4 genes.

- coenzyme A + L-carnitine + ATP -> (R)-carnitinyl-CoA + AMP + diphosphate in the cytosol. Probable crotonobetaine/carnitine-CoA ligase, encoded by c0046.
- (R)-carnitinyl-CoA <-> H2O + crotonobetainyl-CoA in the cytosol. Carnitinyl-CoA dehydratase, encoded by c0045.
- crotonobetainyl-CoA + a reduced electron-transfer flavoprotein -> γ-butyrobetainyl-CoA + an oxidized electron-transfer flavoprotein + H+ in the cytosol. Crotonobetainyl-CoA dehydrogenase, encoded by c0048.
- γ-butyrobetainyl-CoA + L-carnitine -> γ-butyrobetaine + (R)-carnitinyl-CoA in the cytosol. Crotonobetainyl-CoA:carnitine CoA-transferase, encoded by c0047.

Genes: c0045, c0048, c0046, c0047

Subsystem: L-carnitine degradation I